phosphatidylethanolamine biosynthesis I in an organism or community that the file does not name
Subsystem of TRUNC_050 (petemeng/metagenomics-best-practices), a genome-scale metabolic model of an organism or community that the file does not name. It holds 17 reactions and 1 gene.

1. Phsophatidyl-L-serine carboxy-lyase, EC 4.1.1.65
   H+ + ps_BS -> CO2 + Phosphatidylethanolamine  (cytosol)
   Genes: TRUNC_050__k141_10972_23
   KEGG R02055; MetaNetX MNXR107292

2. Phosphatidylserine decarboxylase (n-C12:0), EC 4.1.1.65
   2 H+ + phosphatidylserine didodecanoyl -> CO2 + phosphatidylethanolamine didodecanoyl  (cytosol)
   Genes: TRUNC_050__k141_10972_23

3. Phosphatidylserine decarboxylase (n-C14:0), EC 4.1.1.65
   2 H+ + phosphatidylserine ditetradecanoyl -> CO2 + phosphatidylethanolamine ditetradecanoyl  (cytosol)
   Genes: TRUNC_050__k141_10972_23

4. Phosphatidylserine decarboxylase (n-C14:1), EC 4.1.1.65
   2 H+ + phosphatidylserine ditetradec-7-enoyl -> CO2 + phosphatidylethanolamine ditetradec-7-enoyl  (cytosol)
   Genes: TRUNC_050__k141_10972_23

5. Phosphatidylserine decarboxylase (n-C16:0), EC 4.1.1.65
   2 H+ + phosphatidylserine dihexadecanoyl -> CO2 + phosphatidylethanolamine dihexadecanoyl  (cytosol)
   Genes: TRUNC_050__k141_10972_23

6. Phosphatidylserine decarboxylase (n-C16:1), EC 4.1.1.65
   2 H+ + phosphatidylserine dihexadec-9-enoyl -> CO2 + phosphatidylethanolamine dihexadec-9enoyl  (cytosol)
   Genes: TRUNC_050__k141_10972_23

7. Phosphatidylserine decarboxylase (n-C18:0), EC 4.1.1.65
   2 H+ + phosphatidylserine dioctadecanoyl -> CO2 + phosphatidylethanolamine dioctadecanoyl  (cytosol)
   Genes: TRUNC_050__k141_10972_23

8. Phosphatidylserine decarboxylase (n-C18:1), EC 4.1.1.65
   2 H+ + phosphatidylserine dioctadec-11-enoyl -> CO2 + phosphatidylethanolamine dioctadec-11-enoyl  (cytosol)
   Genes: TRUNC_050__k141_10972_23

9. Phosphatidylserine decarboxylase (Ecoli), EC 4.1.1.65
   H+ + phosphatidylserine (Ecoli) -> CO2 + Phosphatidylethanolamine (Ecoli)  (cytosol)
   Genes: TRUNC_050__k141_10972_23

10. isoheptadecanoyl-phosphatidylserine decarboxylase, EC 4.1.1.65
   2 H+ + Diisoheptadecanoylphosphatidylserine <-> CO2 + Diisoheptadecanoylphosphatidylethanolamine  (cytosol)
   Genes: TRUNC_050__k141_10972_23

11. anteisoheptadecanoyl-phosphatidylserine decarboxylase, EC 4.1.1.65
   2 H+ + Dianteisoheptadecanoylphosphatidylserine <-> CO2 + Dianteisoheptadecanoylphosphatidylethanolamine  (cytosol)
   Genes: TRUNC_050__k141_10972_23

12. isotetradecanoyl-phosphatidylserine decarboxylase, EC 4.1.1.65
   2 H+ + Diisotetradecanoylphosphatidylserine <-> CO2 + Diisotetradecanoylphosphatidylethanolamine  (cytosol)
   Genes: TRUNC_050__k141_10972_23

13. isopentadecanoyl-phosphatidylserine decarboxylase, EC 4.1.1.65
   2 H+ + Diisopentadecanoylphosphatidylserine <-> CO2 + Diisopentadecanoylphosphatidylethanolamine  (cytosol)
   Genes: TRUNC_050__k141_10972_23

14. anteisopentadecanoyl-phosphatidylserine decarboxylase, EC 4.1.1.65
   2 H+ + Dianteisopentadecanoylphosphatidylserine <-> CO2 + Dianteisopentadecanoylphosphatidylethanolamine  (cytosol)
   Genes: TRUNC_050__k141_10972_23

15. isohexadecanoyl-phosphatidylserine decarboxylase, EC 4.1.1.65
   2 H+ + Diisohexadecanoylphosphatidylserine <-> CO2 + Diisohexadecanoylphosphatidylethanolamine  (cytosol)
   Genes: TRUNC_050__k141_10972_23

16. archaetidylserine decarboxylase, EC 4.1.1.65
   H+ + 2,3-O-phytanyl-sn-glycero-1-phosphoserine -> CO2 + 2,3-O-phytanyl-sn-glycero-1-phosphoethanolamine  (cytosol)
   Genes: TRUNC_050__k141_10972_23
   MetaNetX MNXR96051

17. hydroxyarchaetidylserine decarboxylase, EC 4.1.1.65
   H+ + 2-O-(3’-hydroxy)phytanyl-3-O-phytanyl-sn-glycero-l-phosphoserine -> CO2 + 2-O-(3’-hydroxy)phytanyl-3-O-phytanyl-sn-glycero-l-phosphoethanolamine  (cytosol)
   Genes: TRUNC_050__k141_10972_23